Cardiolipin Biosynthesis CL(20:2(11Z,14Z)/22:5(4Z,7Z,10Z,13Z,16Z)/18:0/20:4(5Z,8Z,11Z,14Z)) (SMP0253582)

Organism: Homo sapiens
Category: Metabolite Pathway / Metabolic

Reactions among these elements:
1. Dihydroxyacetone phosphate + NADH => Glycerol 3-phosphate + NAD; catalysed by Glycerol-3-phosphate dehydrogenase [NAD(+)], cytoplasmic (GPD1)
2. Eicosadienoyl-CoA + Glycerol 3-phosphate => Coenzyme A + LysoPA(20:2(11Z,14Z)/0:0); catalysed by Glycerol-3-phosphate acyltransferase (GPAM)
3. LysoPA(20:2(11Z,14Z)/0:0) + Osbondoyl-CoA => Coenzyme A + PA(20:2(11Z,14Z)/22:5(4Z,7Z,10Z,13Z,16Z)); catalysed by 1-Acyl-sn-glycerol-3-phosphate acyltransferase epsilon

Proteins:
Glycerol-3-phosphate dehydrogenase [NAD(+)], cytoplasmic (GPD1, P21695); 1-Acyl-sn-glycerol-3-phosphate acyltransferase epsilon (AGPAT5, Q9NUQ2); Phosphatidate cytidylyltransferase 2 (CDS2, O95674); CDP-diacylglycerol--glycerol-3-phosphate 3-phosphatidyltransferase, mitochondrial (PGS1, Q32NB8); Phosphatidylglycerophosphatase and protein-tyrosine phosphatase 1 (PTPMT1, Q8WUK0); Cardiolipin synthase (CRLS1, Q9UJA2); Glycerol-3-phosphate acyltransferase

Genes in the diagram:
GPAM

Metabolites:
CDP-DG(18:0/20:4(5Z,8Z,11Z,14Z)); Coenzyme A; Cytidine monophosphate; Cytidine triphosphate; Dihydroxyacetone phosphate; Eicosadienoyl-CoA; Glycerol 3-phosphate; Hydrogen Ion; LysoPA(20:2(11Z,14Z)/0:0); NAD; NADH; Osbondoyl-CoA; PA(20:2(11Z,14Z)/22:5(4Z,7Z,10Z,13Z,16Z)); PG(16:0/16:0); Phosphate; Pyrophosphate; Water

Summary:
Cardiolipin (CL) is an important component of the inner mitochondrial membrane where it constitutes about 20% of the total lipid composition. It is essential for the optimal function of numerous enzymes that are involved in mitochondrial energy metabolism (Wikipedia). Cardiolipin biosynthesis occurs mainly in the mitochondria, but there also exists an alternative synthesis route for CDP-diacylglycerol that takes place in the endoplasmic reticulum. This second route may supplement this pathway. All membrane-localized enzymes are coloured dark green in the image. First, dihydroxyacetone phosphate (or glycerone phosphate) from glycolysis is used by the cytosolic enzyme glycerol-3-phosphate dehydrogenase [NAD(+)] to synthesize sn-glycerol 3-phosphate. Second, the mitochondrial outer membrane enzyme glycerol-3-phosphate acyltransferase esterifies an acyl-group to the sn-1 position of sn-glycerol 3-phosphate to form 1-acyl-sn-glycerol 3-phosphate (lysophosphatidic acid or LPA). Third, the enzyme 1-acyl-sn-glycerol-3-phosphate acyltransferase converts LPA into phosphatidic acid (PA or 1,2-diacyl-sn-glycerol 3-phosphate) by esterifying an acyl-group to the sn-2 position of the glycerol backbone. PA is then transferred to the inner mitochondrial membrane to continue cardiolipin synthesis. Fourth, magnesium-dependent phosphatidate cytidylyltransferase catalyzes the conversion of PA into CDP-diacylglycerol. Fifth, CDP-diacylglycerol--glycerol-3-phosphate 3-phosphatidyltransferase synthesizes phosphatidylglycerophosphate (PGP). Sixth, phosphatidylglycerophosphatase and protein-tyrosine phosphatase dephosphorylates PGP to form phosphatidylglycerol (PG). Last, cardiolipin synthase catalyzes the synthesis of cardiolipin by transferring a phosphatidyl group from a second CDP-diacylglycerol to PG. It requires a divalent metal cation cofactor.

References:
PMID 16678169, PMID 21173190, PMID 22409430, PMID 16460752, PMID 24549054, PMID 7772607, PMID 14702039, PMID 17974005